1496.3074.PATRIC.KEGGprot.bhi (csbl/cdifficile_diet_interactions): One carbon pool by folate
Organism: an organism or community that the file does not name
15 reactions and 9 genes.
The model file names no subsystems; reactions are grouped by the subsystem or pathway that their identifiers have in BiGG, VMH, KEGG or MetaCyc, so a group may be only a fragment of its pathway.
The model names genes by KEGG entries, such as bbau:AEM51_01765. These are probably homologs, not this organism's own genes.

reaction | equation | compartment | EC | gene rule | PMID
rxn02283_c: 5-Formyltetrahydrofolate:L-glutamate N-formiminotransferase | 5-Formyltetrahydrofolate + L-Glutamate -> N-Formyl-L-glutamate + H+ + Tetrahydrofolate | cytosol | 2.1.2.5 | bbau:AEM51_01765 | -
rxn12649_c: 5,6,7,8-Tetrahydrofolate:Nadp+ Oxidoreductase | Folate + 2 NADPH + 2 H+ <-> 2 NADP + Tetrahydrofolate | cytosol | 1.5.1.3 | magq:MGMAQ_1565 or dat:HRM2_08780 | -
rxn30104_c: 5,6,7,8-tetrahydrofolate:NADP+ oxidoreductase | NADP + Tetrahydrofolate <-> NADPH + H+ + Dihydrofolate | cytosol | 1.5.1.3 | magq:MGMAQ_1565 or dat:HRM2_08780 | -
rxn01601_c: Dihydrofolate:NAD+ oxidoreductase | Dihydrofolate + NAD <-> NADH + H+ + Folate | cytosol | 1.5.1.3 | magq:MGMAQ_1565 or dat:HRM2_08780 | -
rxn14120_c: 5,6,7,8-Tetrahydrofolate:NAD+ oxidoreductase | 2 NAD + Tetrahydrofolate <-> 2 NADH + 2 H+ + Folate | cytosol | 1.5.1.3 | magq:MGMAQ_1565 or dat:HRM2_08780 | -
rxn01602_c: Dihydrofolate:NADP+ oxidoreductase | NADP + Dihydrofolate <-> NADPH + H+ + Folate | cytosol | 1.5.1.3 | magq:MGMAQ_1565 or dat:HRM2_08780 | -
rxn32434_c: 5,6,7,8-Tetrahydrofolate:NAD+ oxidoreductase | NADH + H+ + Dihydrofolate <-> NAD + Tetrahydrofolate | cytosol | 1.5.1.3 | magq:MGMAQ_1565 or dat:HRM2_08780 | -
rxn31923_c: Formate--Tetrahydrofolate Ligase | ATP + Formate + Tetrahydrofolate <-> ADP + Phosphate + 10-Formyltetrahydrofolate | cytosol | 6.3.4.3 | cdf:CD630_07180 | -
rxn35246_c: Methenyltetrahydrofolate Cyclohydrolase | 10-Formyltetrahydrofolate + H+ <-> 5-10-Methenyltetrahydrofolate + H2O | cytosol | 3.5.4.9 | pdc:CDIF630_00836 | -
rxn32777_c: Methylenetetrahydrofolate Dehydrogenase (Nadp+) | NADPH + 5-10-Methenyltetrahydrofolate <-> NADP + 5-10-Methylenetetrahydrofolate | cytosol | 1.5.1.5 | pdc:CDIF630_00836 | -
rxn35346_c: 5-Methyltetrahydrofolate:Nad+ Oxidoreductase | NADH + H+ + 5-10-Methylenetetrahydrofolate <-> NAD + 5-Methyltetrahydrofolate | cytosol | 1.5.1.20 | tid:Thein_1161 or cdc:CD196_0667 | -
rxn31870_c: 5,10-methylenetetrahydrofolate reductase (FADH)-(NADP) | NADPH + H+ + 5-10-Methylenetetrahydrofolate <-> NADP + 5-Methyltetrahydrofolate | cytosol | 1.5.1.20 | tid:Thein_1161 or cdc:CD196_0667 | -
rxn01654_c: 5-Formiminotetrahydrofolate ammonia-lyase (cyclizing) | 5-Formiminotetrahydrofolate + 2 H+ <-> NH3 + 5-10-Methenyltetrahydrofolate | cytosol | 4.3.1.4 | bbau:AEM51_01765 | -
rxn24149_c: RXN-6321 | H+ + 5-Formyltetrahydrofolate -> H2O + 5-10-Methenyltetrahydrofolate | cytosol | 2.1.2.10 | dsl:Dacsa_3563 | -
rxn32228_c: 5-Formyltetrahydrofolate Cyclo-Ligase | ATP + 5-Formyltetrahydrofolate -> ADP + Phosphate + 5-10-Methenyltetrahydrofolate | cytosol | 6.3.3.2 | cdc:CD196_3246 | -